D-Glutamine and D-glutamate metabolism in Lentilactobacillus senioris DSM 24302 = JCM 17472
Subsystem of 1423802.4 (emmamglass/ProbioticsAndWomensHealth), a genome-scale metabolic model of Lentilactobacillus senioris DSM 24302 = JCM 17472. It holds 3 reactions and 4 genes.
The model file names no subsystems; reactions are grouped by the subsystem or pathway that their identifiers have in BiGG, VMH, KEGG or MetaCyc, so a group may be only a fragment of its pathway.
Gene identifiers with a prefix, such as lpd:AYR62_12895, appear to be sequence matches in KEGG and can belong to other species.

1. Glutamate Racemase (rxn00193_c), EC 5.1.1.3
   L-Glutamate <-> D-Glutamate  (cytosol)
   Genes: lpd:AYR62_12895

2. UDP-N-acetylmuramoyl-L-alanine:D-glutamate ligase(ADP-forming) (rxn02008_c), EC 6.3.2.9
   UDP-N-acetylmuramoyl-L-alanine + D-Glutamate + ATP -> UDP-N-acetylmuramoyl-L-alanyl-D-glutamate + ADP + Phosphate + H+  (cytosol)
   Genes: lkf:DNL43_01765

3. UDP-N-acetylmuramate:L-alanine ligase (ADP-forming) (rxn02286_c), EC 6.3.2.8
   ATP + L-Alanine + UDP-MurNAc -> ADP + Phosphate + H+ + UDP-N-acetylmuramoyl-L-alanine  (cytosol)
   Genes: metz:METMT2_0819 or lbn:LBUCD034_1343

Genes: lkf:DNL43_01765, lpd:AYR62_12895, metz:METMT2_0819, lbn:LBUCD034_1343